Lactobacillus salivarius strain An63 (Tjmoutinho/Lactobacillus): Glycerolipid metabolism
Organism: Ligilactobacillus salivarius
4 reactions and 6 genes.
The model file names no subsystems; reactions are grouped by the subsystem or pathway that their identifiers have in BiGG, VMH, KEGG or MetaCyc, so a group may be only a fragment of its pathway.

reaction | equation | compartment | EC | gene rule | PMID
glycerol:NAD+ 2-oxidoreductase | NAD + Glycerol <=> NADH + H+ + Glycerone | cytosol | 1.1.1.6 | 1624__SBML_DOTLSBML_DOT__peg_._636 or 1624__SBML_DOTLSBML_DOT__peg_._636 | -
ATP:glycerone phosphotransferase | ATP + Glycerone <=> ADP + H+ + Glycerone-phosphate | cytosol | 2.7.1.29 | 1624__SBML_DOTLSBML_DOT__peg_._1734 | -
ATP:glycerol 3-phosphotransferase | ATP + Glycerol <=> ADP + H+ + Glycerol-3-phosphate | cytosol | 2.7.1.30 | 1624__SBML_DOTLSBML_DOT__peg_._615 | -
Glycerol:NAD+ oxidoreductase | NAD + Glycerol <=> NADH + H+ + D-Glyceraldehyde | cytosol | 1.1.1.-, 1.1.1.1, 1.1.1.21 | 1624__SBML_DOTLSBML_DOT__peg_._248 or 1624__SBML_DOTLSBML_DOT__peg_._465 or 1624__SBML_DOTLSBML_DOT__peg_._565 | -

Genes: 1624__SBML_DOTLSBML_DOT__peg_._636, 1624__SBML_DOTLSBML_DOT__peg_._615, 1624__SBML_DOTLSBML_DOT__peg_._248, 1624__SBML_DOTLSBML_DOT__peg_._465, 1624__SBML_DOTLSBML_DOT__peg_._565, 1624__SBML_DOTLSBML_DOT__peg_._1734